iIS312_Amastigote_20260219_4274 (ranaabarghout/kinGEMs): Exchange and demand reactions
Organism: an organism or community that the file does not name
86 reactions.

Boundary reactions, extracellular space, leaves the system: H2O; CO2; Ammonium; Glycine; O2; H+; Succinate; Acetate; L-Glutamine; L-Arginine; Urea; L-Phenylalanine; L-Isoleucine; L-Histidine; L-Valine; L-Leucine; L-Lysine; D-Alanine; Ergosterol; L-Serine; Uracil; L-Methionine; L-Cysteine; L-Asparagine; Citrate; Reduced glutathione; Hydrogen sulfide; Nicotinate; Nicotinamide; Myo-Inositol; Ammonia; Guanine; Deoxyribose; Thymine; Hypoxanthine.
Boundary reactions, extracellular space, closed by default: L-Proline; L-Glutamate; L-Threonine; B DASH D DASH glucose c; A DASH D DASH glucose c; Phosphate; Glycerol; Glycine; H+; L-Alanine; Succinate; Acetate.
Boundary reactions, extracellular space, enters the system: H2O; L-Proline; L-Glutamate; CO2; Ammonium; O2; L-Threonine; B DASH D DASH glucose c; A DASH D DASH glucose c; L-Aspartate; Phosphate; L-Glutamine; L-Arginine; Urea; L-Phenylalanine; L-Isoleucine; L-Histidine; L-Valine; L-Leucine; L-Lysine; D-Alanine; Ergosterol; L-Serine; Uracil; L-Methionine; L-Cysteine; L-Asparagine; Choline; Citrate; Reduced glutathione; Hydrogen sulfide; Nicotinate; Nicotinamide; Myo-Inositol; Ammonia; Guanine; Deoxyribose; Thymine; Hypoxanthine.